Valine, Leucine, and Isoleucine Metabolism in Escherichia coli (genome 562.15193)
Subsystem of BiGGr 562_15193, a genome-scale metabolic model of Escherichia coli (genome 562.15193). It holds 16 reactions and 16 genes.

1. 3-isopropylmalate dehydrogenase (IPMD), EC 1.1.1.85
   (2R,3S)-3-isopropylmalate(2-) + NAD(1-) => (2S)-2-isopropyl-3-oxosuccinate(2-) + hydron + NADH(2-)  (cytosol)
   Genes: EGCKKBID_03617
   Rhea 10892

2. 2-Oxo-4-methyl-3-carboxypentanoate decarboxylation (OMCDC), EC 1.1.1.85
   (2S)-2-isopropyl-3-oxosuccinate(2-) + hydron => 4-methyl-2-oxopentanoate + carbon dioxide  (cytosol)
   Genes: GAP
   Rhea 25078

3. leucine transaminase (irreversible) (LEUTAi), EC 2.6.1.42, 2.6.1.6, 2.6.1.67
   4-methyl-2-oxopentanoate + L-glutamate(1-) => 2-oxoglutarate(2-) + L-leucine zwitterion  (cytosol)
   Genes: EGCKKBID_02784 or EGCKKBID_03102
   Rhea 18321

4. isoleucine transaminase (ILETA), EC 2.6.1.42
   2-oxoglutarate(2-) + L-isoleucine zwitterion <=> (S)-3-methyl-2-oxovalerate + L-glutamate(1-)  (cytosol)
   Genes: EGCKKBID_02784
   Rhea 24801

5. valine transaminase (VALTA), EC 2.6.1.42, 2.6.1.6
   2-oxoglutarate(2-) + L-valine zwitterion <=> 3-methyl-2-oxobutanoate + L-glutamate(1-)  (cytosol)
   Genes: EGCKKBID_02784
   Rhea 24813

6. 2-isopropylmalate synthase (IPPS), EC 2.3.3.13
   3-methyl-2-oxobutanoate + acetyl-CoA(4-) + water => (2S)-2-isopropylmalate(2-) + coenzyme A(4-) + hydron  (cytosol)
   Genes: EGCKKBID_03618
   Rhea 21524

7. 2-isopropylmalate hydratase (IPPMIb), EC 4.2.1.33
   2-isopropylmaleate(2-) + water <=> (2S)-2-isopropylmalate(2-)  (cytosol)
   Genes: EGCKKBID_03615 and EGCKKBID_03616
   Rhea 16293

8. 2-aceto-2-hydroxybutanoate synthase (ACHBS), EC 2.2.1.6
   2-oxobutanoate + hydron + pyruvate => (S)-2-acetyl-2-hydroxybutanoate + carbon dioxide  (cytosol)
   Genes: (EGCKKBID_02693 and EGCKKBID_02694) or (EGCKKBID_03620 and EGCKKBID_03621)
   Rhea 27654

9. ketol-acid reductoisomerase (2-Acetolactate) (KARA2), EC 1.1.1.86
   (S)-2-acetyl-2-hydroxybutanoate + hydron + NADPH(4-) <=> (2R,3R)-2,3-dihydroxy-3-methylpentanoate + NADP(3-)  (cytosol)
   Genes: EGCKKBID_02788
   Rhea 13493

10. Dihydroxy-acid dehydratase (2,3-dihydroxy-3-methylpentanoate) (DHAD2), EC 4.2.1.9
   (2R,3R)-2,3-dihydroxy-3-methylpentanoate => (S)-3-methyl-2-oxovalerate + water  (cytosol)
   Genes: EGCKKBID_02785
   Rhea 27694

11. ketol-acid reductoisomerase (2,3-dihydroxy-3-methylbutanoate) (KARA1), EC 1.1.1.383, 1.1.1.86
   (R)-2,3-dihydroxy-3-methylbutanoate + NADP(3-) <=> (2S)-2-hydroxy-2-methyl-3-oxobutanoate + hydron + NADPH(4-)  (cytosol)
   Genes: EGCKKBID_02788
   Rhea 22068

12. acetolactate synthase (ACLS), EC 2.2.1.6
   hydron + 2 pyruvate => (2S)-2-hydroxy-2-methyl-3-oxobutanoate + carbon dioxide  (cytosol)
   Genes: (EGCKKBID_03620 and EGCKKBID_03621) or (EGCKKBID_02693 and EGCKKBID_02694)
   Rhea 25249

13. Valine-pyruvate aminotransferase (VPAMTr), EC 2.6.1.66
   3-methyl-2-oxobutanoate + L-alanine <=> pyruvate + L-valine zwitterion  (cytosol)
   Genes: EGCKKBID_02584
   Rhea 22912

14. dihydroxy-acid dehydratase (2,3-dihydroxy-3-methylbutanoate) (DHAD1), EC 4.2.1.9
   (R)-2,3-dihydroxy-3-methylbutanoate => 3-methyl-2-oxobutanoate + water  (cytosol)
   Genes: EGCKKBID_02785
   Rhea 24809

15. 3-isopropylmalate dehydratase (IPPMIa), EC 4.2.1.33
   (2R,3S)-3-isopropylmalate(2-) <=> 2-isopropylmaleate(2-) + water  (cytosol)
   Genes: EGCKKBID_03615 and EGCKKBID_03616
   Rhea 10676

16. L-threonine deaminase (THRD_L), EC 4.3.1.19
   L-threonine zwitterion => 2-oxobutanoate + ammonium  (cytosol)
   Genes: EGCKKBID_02786 or EGCKKBID_02131
   Rhea 22108